Methionine Metabolism in an organism or community that the file does not name
Subsystem of SRR9206505.asm1 (Gibbons-Lab/2021_microbiome_course_data), a genome-scale metabolic model of an organism or community that the file does not name. It holds 27 reactions and 21 genes.
The model file names no subsystems; reactions are grouped by the subsystem or pathway that their identifiers have in BiGG, VMH, KEGG or MetaCyc, so a group may be only a fragment of its pathway.

1. Acireductone dioxygenase, EC 1.13.11.54
   1,2-Dihydroxy-5-(methylthio)pent-1-en-3-one + O2 -> 4-Methylthio-2-oxobutanoate + Formate + H+  (cytosol)

2. Methionine transaminase, EC 2.6.1.5, 2.6.1.57
   4-Methylthio-2-oxobutanoate + L-Glutamate <-> 2-Oxoglutarate + H+ + L-Methionine  (cytosol)
   Genes: k141_44_6 or k141_72_229

3. Methionine adenosyltransferase, EC 2.5.1.6
   ATP + H2O + L-Methionine -> S-Adenosyl-L-methionine + Phosphate + Diphosphate  (cytosol)
   Genes: k141_66_229 or (k141_66_229 and k141_73_16)

4. Cytosine 5 methyltransferase, EC 2.1.1.37
   S-Adenosyl-L-methionine + Cytosine <-> 5-Methylcytosine + S-Adenosyl-L-homocysteine + H+  (cytosol)

5. S-adenosylhomocysteine nucleosidase, EC 3.2.2.9
   S-Adenosyl-L-homocysteine + H2O -> Adenine + S-Ribosyl-L-homocysteine  (cytosol)
   Genes: k141_31_119

6. Adenosylhomocysteinase, EC 3.3.1.1
   S-Adenosyl-L-homocysteine + H2O <-> Adenosine + L-Homocysteine  (cytosol)
   Genes: k141_58_351

7. Cystathionine beta synthase, EC 4.2.1.22
   L-Homocysteine + L-Serine -> L-Cystathionine + H2O  (cytosol)
   Genes: k141_28_9 or k141_58_65

8. Cystathionine g lyase, EC 4.4.1.1
   L-Cystathionine + H2O -> 2-Oxobutanoate + L-Cysteine + Ammonium  (cytosol)
   Genes: k141_26_28 or k141_65_15

9. Metb1 (rev), EC 2.5.1.48
   O Acetyl L homoserine + L-Cysteine <-> Acetate + L-Cystathionine + H+  (cytosol)
   Genes: k141_26_28 or k141_60_4

10. HCYSS2
   Acetate + H+ + L-Homocysteine + Sulfite + Oxidized thioredoxin -> O Acetyl L homoserine + Reduced thioredoxin + Thiosulfate  (cytosol)
   Genes: k141_65_15

11. O acetylhomoserine  thiol  lyase, EC 2.5.1.49
   O Acetyl L homoserine + Methanethiol -> Acetate + H+ + L-Methionine  (cytosol)
   Genes: k141_65_15 or (k141_28_9 and k141_60_4)

12. Methionine g lyase, EC 4.4.1.11
   H2O + L-Methionine -> 2-Oxobutanoate + Methanethiol + Ammonium  (cytosol)
   Genes: k141_65_15

13. Methionine oxidation (spontaneous)
   Hydrogen peroxide + L-Methionine -> H2O + L-Methionine Sulfoxide  (cytosol)
   Genes: none (spontaneous)

14. L-methionine-S-oxide reductase, EC 1.8.4.13, 1.8.4.14
   L-Methionine Sulfoxide + Reduced thioredoxin -> H2O + L-Methionine + Oxidized thioredoxin  (cytosol)
   Genes: k141_65_120 or k141_66_66 or (k141_34_20 and k141_3_47) or (k141_34_20 and k141_65_120) or (k141_3_47 and k141_66_66) or (k141_65_120 and k141_66_66)

15. Methionine oxidation 2 (spontaneous)
   Hydrogen peroxide + L-Methionine -> H2O + L-methionine-R-sulfoxide  (cytosol)
   Genes: none (spontaneous)

16. L-methionine-R-sulfoxide reductase, EC 1.8.4.14
   L-methionine-R-sulfoxide + Reduced thioredoxin -> H2O + L-Methionine + Oxidized thioredoxin  (cytosol)
   Genes: k141_65_120 or k141_66_66 or (k141_34_20 and k141_3_47) or (k141_34_20 and k141_65_120) or (k141_3_47 and k141_66_66) or (k141_65_120 and k141_66_66)

17. MS_1
   L-Homocysteine + 5 Methyltetrahydropteroyltri L glutamate C25H36N8O12 <-> Tetrahydropteroyltri L glutamate C24H34N8O12 + L-Methionine  (cytosol)
   Genes: k141_8_346

18. O acetylhomoserine  thiol  lyase, EC 2.5.1.49
   O Acetyl L homoserine + Hydrogen sulfide -> Acetate + H+ + L-Homocysteine  (cytosol)
   Genes: k141_60_4 or k141_65_15

19. Homocysteine S-methyltransferase, EC 2.1.1.10
   S-Adenosyl-L-methionine + L-Homocysteine -> S-Adenosyl-L-homocysteine + H+ + L-Methionine  (cytosol)
   Genes: k141_31_114 or k141_3_5

20. Methionine synthase, EC 2.1.1.13
   5-Methyltetrahydrofolate + L-Homocysteine -> H+ + L-Methionine + 5,6,7,8-Tetrahydrofolate  (cytosol)
   Genes: k141_3_5

21. O succinylhomoserine lyase  H2S, EC 2.5.1.-, 2.5.1.48
   Hydrogen sulfide + O-Succinyl-L-homoserine <-> L-Homocysteine + Succinate + H+  (cytosol)
   Genes: k141_60_4 or k141_65_15

22. O-succinylhomoserine lyase (H2S), EC 2.5.1.-, 2.5.1.48
   Hydrogen sulfide + O-Succinyl-L-homoserine <-> H+ + L-Homocysteine + Succinate  (cytosol)
   Genes: k141_60_4 or k141_65_15

23. Cystathionine b-lyase, EC 4.4.1.8
   L-Cystathionine + H2O -> L-Homocysteine + Ammonium + Pyruvate  (cytosol)
   Genes: k141_26_28 or k141_32_46 or k141_65_15 or k141_72_16

24. O-succinylhomoserine lyase (L-cysteine), EC 2.5.1.48
   L-Cysteine + O-Succinyl-L-homoserine -> L-Cystathionine + H+ + Succinate  (cytosol)
   Genes: k141_26_28 or k141_60_4 or k141_65_15

25. Homoserine O trans acetylase, EC 2.3.1.31
   Acetyl-CoA + L-Homoserine -> O Acetyl L homoserine + Coenzyme A  (cytosol)
   Genes: k141_44_4 or k141_65_15

26. Homoserine O-succinyltransferase, EC 2.3.1.46
   L-Homoserine + Succinyl-CoA -> Coenzyme A + O-Succinyl-L-homoserine  (cytosol)
   Genes: k141_44_4

27. O succinylhomoserine lyase  elimination   reversible, EC 2.5.1.48, 4.2.99.9
   H2O + O-Succinyl-L-homoserine -> 2-Oxobutanoate + H+ + Ammonium + Succinate  (cytosol)
   Genes: k141_60_4

Genes: k141_31_119, k141_58_351, k141_65_15, k141_28_9, k141_60_4, k141_44_6, k141_72_229, k141_26_28, k141_32_46, k141_72_16, k141_58_65, k141_31_114, k141_3_5, k141_44_4, k141_66_229, k141_73_16, k141_65_120, k141_66_66, k141_34_20, k141_3_47, k141_8_346